bin16.mdl (vicru93/Community-scale-metabolic-modelling-in-AD): Valine, leucine and isoleucine biosynthesis
Organism: an organism or community that the file does not name
10 reactions and 12 genes.
The model file names no subsystems; reactions are grouped by the subsystem or pathway that their identifiers have in BiGG, VMH, KEGG or MetaCyc, so a group may be only a fragment of its pathway.

- 3-Isopropylmalate ⇌ H2O + 2-Isopropylmaleate in the cytosol. 3-Isopropylmalate hydro-lyase (EC 4.2.1.33), encoded by bin16_IDBA_re-assembly_contigs.fa_assembly.RAST.CDS.1844 and bin16_IDBA_re-assembly_contigs.fa_assembly.RAST.CDS.1844_mRNA and bin16_IDBA_re-assembly_contigs.fa_assembly.RAST.CDS.1845_mRNA and bin16_IDBA_re-assembly_contigs.fa_assembly.RAST.CDS.1845.
- 2-Isopropylmalate ⇌ H2O + 2-Isopropylmaleate in the cytosol. 2-Isopropylmalate hydro-lyase (EC 4.2.1.33), encoded by (bin16_IDBA_re-assembly_contigs.fa_assembly.RAST.CDS.1844 and bin16_IDBA_re-assembly_contigs.fa_assembly.RAST.CDS.1844_mRNA) or (bin16_IDBA_re-assembly_contigs.fa_assembly.RAST.CDS.1845_mRNA and bin16_IDBA_re-assembly_contigs.fa_assembly.RAST.CDS.1845).
- (2R)-2,3-dihydroxy-3-methylbutanoate → H2O + 3-Methyl-2-oxobutanoate in the cytosol. (R)-2,3-Dihydroxy-3-methylbutanoate hydro-lyase (EC 4.2.1.9), encoded by bin16_IDBA_re-assembly_contigs.fa_assembly.RAST.CDS.857_mRNA and bin16_IDBA_re-assembly_contigs.fa_assembly.RAST.CDS.1088 and bin16_IDBA_re-assembly_contigs.fa_assembly.RAST.CDS.1088_mRNA and bin16_IDBA_re-assembly_contigs.fa_assembly.RAST.CDS.1730_mRNA and bin16_IDBA_re-assembly_contigs.fa_assembly.RAST.CDS.857 and bin16_IDBA_re-assembly_contigs.fa_assembly.RAST.CDS.1730 and bin16_IDBA_re-assembly_contigs.fa_assembly.RAST.CDS.2451 and bin16_IDBA_re-assembly_contigs.fa_assembly.RAST.CDS.2451_mRNA.
- H2O + Acetyl-CoA + 3-Methyl-2-oxobutanoate → CoA + H+ + 2-Isopropylmalate in the cytosol. acetyl-CoA:3-methyl-2-oxobutanoate C-acetyltransferase (thioester-hydrolysing, carboxymethyl-forming) (EC 4.1.3.12, 2.3.3.13), no gene assigned.
- 2-Aceto-2-hydroxybutanoate → (R)-3-Hydroxy-3-methyl-2-oxopentanoate in the cytosol. (S)-2-Aceto-2-hydroxybutanoate:NADP+ oxidoreductase (isomerizing) (EC 1.1.1.86, 5.4.99.3), no gene assigned.
- NADPH + H+ + (R)-3-Hydroxy-3-methyl-2-oxopentanoate → NADP + 2,3-Dihydroxy-3-methylvalerate in the cytosol. (R)-2,3-Dihydroxy-3-methylpentanoate:NADP+ oxidoreductase (isomerizing) (EC 1.1.1.86), no gene assigned.
- 2,3-Dihydroxy-3-methylvalerate → H2O + 3MOP in the cytosol. (R)-2,3-Dihydroxy-3-methylpentanoate hydro-lyase (EC 4.2.1.9), encoded by bin16_IDBA_re-assembly_contigs.fa_assembly.RAST.CDS.857_mRNA and bin16_IDBA_re-assembly_contigs.fa_assembly.RAST.CDS.1088 and bin16_IDBA_re-assembly_contigs.fa_assembly.RAST.CDS.1088_mRNA and bin16_IDBA_re-assembly_contigs.fa_assembly.RAST.CDS.1730_mRNA and bin16_IDBA_re-assembly_contigs.fa_assembly.RAST.CDS.857 and bin16_IDBA_re-assembly_contigs.fa_assembly.RAST.CDS.1730 and bin16_IDBA_re-assembly_contigs.fa_assembly.RAST.CDS.2451 and bin16_IDBA_re-assembly_contigs.fa_assembly.RAST.CDS.2451_mRNA.
- Pyruvate + L-Valine → L-Alanine + 3-Methyl-2-oxobutanoate in the cytosol. L-Valine:pyruvate aminotransferase (EC 2.6.1.66), no gene assigned.
- NAD + 3-Isopropylmalate → NADH + H+ + 2-isopropyl-3-oxosuccinate in the cytosol. 3-Isopropylmalate:NAD+ oxidoreductase (EC 1.1.1.85), no gene assigned.
- H+ + 2-isopropyl-3-oxosuccinate → CO2 + 4MOP in the cytosol. 2-Oxo-4-methyl-3-carboxypentanoate decarboxylation, no gene assigned.